Cardiolipin Biosynthesis CL(16:0/18:2(9Z,12Z)/18:1(9Z)/20:5(5Z,8Z,11Z,14Z,17Z)) (SMP0637428)

Organism: Rattus norvegicus
Category: Metabolite Pathway / Metabolic
Propagated by homology from SMP0206554

Description:
Cardiolipin (CL) is an important component of the inner mitochondrial membrane where it constitutes about 20% of the total lipid composition. It is essential for the optimal function of numerous enzymes that are involved in mitochondrial energy metabolism (Wikipedia). Cardiolipin biosynthesis occurs mainly in the mitochondria, but there also exists an alternative synthesis route for CDP-diacylglycerol that takes place in the endoplasmic reticulum. This second route may supplement this pathway. All membrane-localized enzymes are coloured dark green in the image. First, dihydroxyacetone phosphate (or glycerone phosphate) from glycolysis is used by the cytosolic enzyme glycerol-3-phosphate dehydrogenase [NAD(+)] to synthesize sn-glycerol 3-phosphate. Second, the mitochondrial outer membrane enzyme glycerol-3-phosphate acyltransferase esterifies an acyl-group to the sn-1 position of sn-glycerol 3-phosphate to form 1-acyl-sn-glycerol 3-phosphate (lysophosphatidic acid or LPA). Third, the enzyme 1-acyl-sn-glycerol-3-phosphate acyltransferase converts LPA into phosphatidic acid (PA or 1,2-diacyl-sn-glycerol 3-phosphate) by esterifying an acyl-group to the sn-2 position of the glycerol backbone. PA is then transferred to the inner mitochondrial membrane to continue cardiolipin synthesis. Fourth, magnesium-dependent phosphatidate cytidylyltransferase catalyzes the conversion of PA into CDP-diacylglycerol. Fifth, CDP-diacylglycerol--glycerol-3-phosphate 3-phosphatidyltransferase synthesizes phosphatidylglycerophosphate (PGP). Sixth, phosphatidylglycerophosphatase and protein-tyrosine phosphatase dephosphorylates PGP to form phosphatidylglycerol (PG). Last, cardiolipin synthase catalyzes the synthesis of cardiolipin by transferring a phosphatidyl group from a second CDP-diacylglycerol to PG. It requires a divalent metal cation cofactor.

References:
PMID 15057822, PMID 22673903, PMID 15489334, PMID 15632090